One subsystem of Path2Models BMID000000141126, a genome-scale metabolic model of Propionibacterium freudenreichii subsp. shermanii (strain ATCC 9614 / CIP 103027 / CIRM-BIA1): 20 reactions and 32 genes.
The model assigns no subsystems; reactions are grouped by the KEGG pathway of their KEGG reaction, so a group may be only a fragment of its pathway. Arrows are two-way because the pipeline did not curate directions.

1. D-fructose-1,6-bisphosphate D-glyceraldehyde-3-phosphate-lyase (glycerone-phosphate-forming), EC 4.1.2.13
   D-fructofuranose 1,6-bisphosphate(4-) <=> D-glyceraldehyde 3-phosphate + glycerone phosphate  (intracellular)
   Genes: PFREUD_19150 or PFREUD_23890

2. ATP:glycerone phosphotransferase, EC 2.7.1.29
   H(+) + ADP + glycerone phosphate <=> ATP + glycerone  (intracellular)
   Genes: PFREUD_07980 or PFREUD_07990 or PFREUD_22470

3. ATP:D-fructose-6-phosphate 1-phosphotransferase, EC 2.7.1.11
   H(+) + D-fructofuranose 1,6-bisphosphate(4-) + ADP <=> ATP + beta-D-fructofuranose 6-phosphate(2-)  (intracellular)
   Genes: PFREUD_08290

4. D-Fructose-1,6-bisphosphate 1-phosphohydrolase, EC 3.1.3.11
   H2O + D-fructofuranose 1,6-bisphosphate(4-) <=> beta-D-fructofuranose 6-phosphate(2-) + phosphate  (intracellular)
   Genes: PFREUD_08290

5. (S)-malate:NAD+ oxidoreductase, EC 1.1.1.299, 1.1.1.37, 1.1.1.38
   H(+) + NADH(2-) + oxaloacetate <=> NAD(+) + (S)-malate  (intracellular)
   Genes: PFREUD_06860

6. 3-Phospho-D-glycerate:NAD+ 2-oxidoreductase, EC 1.1.1.95
   H(+) + NADH(2-) + 3-phospho-hydroxypyruvate <=> 3-phospho-D-glycerate + NAD(+)  (intracellular)
   Genes: PFREUD_10080 or PFREUD_21910

7. 2-Phospho-D-glycerate 2,3-phosphomutase, EC 5.4.2.1, 5.4.2.4
   3-phospho-D-glycerate <=> 2-phospho-D-glycerate  (intracellular)
   Genes: PFREUD_08550 or PFREUD_11950 or PFREUD_12180 or PFREUD_18810 or PFREUD_24080

8. 2-phospho-D-glycerate hydro-lyase (phosphoenolpyruvate-forming), EC 4.2.1.11
   H2O + phosphoenolpyruvate <=> 2-phospho-D-glycerate  (intracellular)
   Genes: PFREUD_17250 or PFREUD_17320

9. methanol:NAD+ oxidoreductase, EC 1.1.1.244
   H(+) + NADH(2-) + formaldehyde <=> methanol + NAD(+)  (intracellular)
   Genes: PFREUD_23800

10. Methanol:oxygen oxidereductase, EC 1.1.3.13
   hydrogen peroxide + formaldehyde <=> methanol + dioxygen  (intracellular)
   Genes: PFREUD_23800

11. methanol:ferricytochrome-c oxidoreductase, EC 1.1.2.7
   2 H(+) + 2 ferrocytochrome c + formaldehyde <=> methanol + 2 ferricytochrome c  (intracellular)
   Genes: PFREUD_23800

12. 3-Phosphoserine:2-oxoglutarate aminotransferase, EC 2.6.1.52
   2-oxoglutarate + O-phospho-L-serine <=> 3-phospho-hydroxypyruvate + L-glutamate  (intracellular)
   Genes: PFREUD_18160

13. O-phospho-L-serine phosphohydrolase, EC 3.1.3.2, 3.1.3.26, 3.1.3.3, 3.1.3.8
   H2O + O-phospho-L-serine <=> L-serine + phosphate  (intracellular)
   Genes: PFREUD_10330

14. 5,10-Methylenetetrahydrofolate:glycine hydroxymethyltransferase, EC 2.1.2.1
   (6R)-5,10-methylenetetrahydrofolate + H2O + glycine <=> L-serine + (6S)-5,6,7,8-tetrahydrofolate  (intracellular)
   Genes: PFREUD_18740 or PFREUD_15930

15. 5,10-methylenetetrahydromethanopterin:glycine hydroxymethyltransferase, EC 2.1.2.-, 2.1.2.1
   H2O + glycine + 5,10-methylenetetrahydromethanopterin(3-) <=> L-serine + 5,6,7,8-tetrahydromethanopterin(3-)  (intracellular)
   Genes: PFREUD_18740

16. L-Serine:glyoxylate aminotransferase, EC 2.6.1.45
   L-serine + glyoxylate <=> glycine + 3-hydroxypyruvate  (intracellular)
   Genes: PFREUD_18740

17. acetyl-CoA:phosphate acetyltransferase, EC 2.3.1.8
   CoA + acetyl phosphate(2-) <=> acetyl-CoA(4-) + phosphate  (intracellular)
   Genes: PFREUD_00700

18. pyruvate:ferredoxin 2-oxidoreductase (CoA-acetylating), EC 1.2.7.-, 1.2.7.1
   H(+) + CO(2) + reduced ferredoxin + acetyl-CoA(4-) <=> CoA + oxidized ferredoxin + pyruvate  (intracellular)
   Genes: PFREUD_02190 or PFREUD_02200 or PFREUD_02210 or PFREUD_09310 or PFREUD_09470 or PFREUD_10890 or PFREUD_01840 or PFREUD_07070

19. ATP:pyruvate,water phosphotransferase, EC 2.7.9.2
   H2O + pyruvate + ATP <=> 2 H(+) + AMP + phosphoenolpyruvate + phosphate  (intracellular)
   Genes: PFREUD_15390

20. ATP:acetate phosphotransferase, EC 2.7.2.1, 2.7.2.15
   acetyl phosphate(2-) + ADP <=> acetate + ATP  (intracellular)
   Genes: PFREUD_00690

Subsystem: Methane metabolism